GFM_TBepimetabat2973_SEED_model (celawson87/reverseEcology): Reactions with no subsystem (part 1 of 2)
Organism: an organism or community that the file does not name
175 reactions and 86 genes.

1. aminopeptidase (rxn12636_c0)
   H+ + H2O + met-L-ala-L <-> L-Methionine + L-Alanine  (cytosol_0)
   Genes: kb|g.236053.CDS.546

2. aminopeptidase (rxn12644_c0)
   H2O + ala-L-Thr-L <-> L-Threonine + L-Alanine  (cytosol_0)
   Genes: kb|g.236053.CDS.546

3. aminopeptidase (rxn12640_c0)
   H2O + ala-L-glu-L <-> L-Glutamate + L-Alanine  (cytosol_0)
   Genes: kb|g.236053.CDS.546

4. aminopeptidase (rxn12634_c0)
   H2O + gly-glu-L <-> L-Glutamate + Glycine  (cytosol_0)
   Genes: kb|g.236053.CDS.546

5. 4-Hydroxy-L-glutamate:2-oxoglutarate aminotransferase (rxn02339_c0), EC 2.6.1.23
   4-Hydroxy-L-glutamate + 2-Oxoglutarate <-> 4-Hydroxy-2-oxoglutarate + L-Glutamate  (cytosol_0)
   Genes: kb|g.236053.CDS.335

6. 10-Formyltetrahydrofolate:L-glutamate ligase (ADP-forming) (rxn01210_c0), EC 6.3.2.17
   10-Formyltetrahydrofolate + ATP + L-Glutamate -> H+ + Phosphate + ADP + 10-Formyl-THF-L-glutamate  (cytosol_0)
   Genes: kb|g.236053.CDS.667 and kb|g.236053.CDS.667

7. GramNegativeBiomass auto biomass (biomass0)
   0.010648 Dianteisoheptadecanoylphosphatidylglycerol + 0.00309647 FAD + 0.00309647 2-Demethylmenaquinone 8 + 0.241799 L-Isoleucine + 0.50987 Glycine + 0.010648 Diisoheptadecanoylphosphatidylethanolamine + 0.00309647 NADP + 0.427934 L-Alanine + Protein biosynthesis + 0.0761465 L-Cysteine + 0.010648 Diisoheptadecanoylphosphatidylglycerol + 0.00309647 Zn2+ + 0.0250106 core oligosaccharide lipid A + 35.5403 H2O + 0.127801 L-Methionine + 0.154519 L-Phenylalanine + 0.0160207 dGTP + 0.0250106 Peptidoglycan polymer (n subunits) + 0.120677 L-Tyrosine + 0.00309647 CoA + 0.010648 Dianteisoheptadecanoylphosphatidylethanolamine + 0.00309647 Siroheme + 0.135407 GTP + 0.00309647 Cl- + 0.00309647 5-Methyltetrahydrofolate + 0.184355 L-Proline + 0.0908319 UTP + 0.00309647 Tetrahydrofolate + 0.00309647 Cu2+ + 0.352233 L-Valine + 0.010648 Stearoylcardiolipin (B. subtilis) + 0.00309647 10-Formyltetrahydrofolate + 0.375389 L-Leucine + 0.00309647 Spermidine + 0.00309647 Mn2+ + 0.00309647 Mg + 0.200831 L-Aspartate + 0.211073 L-Threonine + 0.285438 L-Lysine + 0.00309647 Putrescine + 0.00309647 Sulfate + 0.010648 Phosphatidylglycerol dioctadecanoyl + 0.010648 Isoheptadecanoylcardiolipin (B. subtilis) + 0.0792636 L-Histidine + 0.0472019 L-Tryptophan + RNA transcription + 0.00309647 TPP + 0.200831 L-Asparagine + 0.0250106 Bactoprenyl diphosphate + 0.179456 L-Serine + 0.219088 L-Glutamine + DNA replication + 0.00309647 Riboflavin + 0.00309647 Ca2+ + 0.0160207 dCTP + 0.00309647 Fe2+ + 0.010648 Anteisoheptadecanoylcardiolipin (B. subtilis) + 0.00309647 GSH + 0.00309647 Pyridoxal phosphate + 0.00309647 NAD + 0.00309647 Calomide + 0.00309647 Menaquinone 8 + 0.0160207 TTP + 0.00309647 Co2+ + 0.00309647 K+ + 0.0160207 dATP + 0.00309647 Ubiquinone-8 + 40.1102 ATP + 0.00309647 fe3 + 0.00309647 ACP + 0.00309647 S-Adenosyl-L-methionine + 0.0841036 CTP + 0.010648 phosphatidylethanolamine dioctadecanoyl + 0.246697 L-Arginine + 0.00309647 Heme + 0.219088 L-Glutamate -> 40 ADP + 0.0250106 Peptidoglycan polymer (n-1 subunits) + 0.00309647 Dimethylbenzimidazole + 40 H+ + 0.00309647 Cobinamide + 0.00309647 apo-ACP + Biomass + 0.484601 PPi + 39.9969 Phosphate  (cytosol_0)

8. aminopeptidase (rxn12637_c0), EC 3.4.13.18
   gly-asp-L + H2O <-> L-Aspartate + Glycine  (cytosol_0)
   Genes: kb|g.236053.CDS.546

9. Gly-Cys aminopeptidase (rxn12844_c0), EC 3.4.11.2
   Gly-Cys + H2O <-> L-Cysteine + Glycine  (cytosol_0)
   Genes: kb|g.236053.CDS.546

10. aminopeptidase (rxn12645_c0)
   gly-asn-L + H2O <-> L-Asparagine + Glycine  (cytosol_0)
   Genes: kb|g.236053.CDS.546

11. Gly-Leu aminopeptidase (rxn12845_c0), EC 3.4.11.2
   Gly-Leu + H2O <-> L-Leucine + Glycine  (cytosol_0)
   Genes: kb|g.236053.CDS.546

12. aminopeptidase (rxn12641_c0), EC 3.4.13.18
   H2O + L-alanylglycine <-> L-Alanine + Glycine  (cytosol_0)
   Genes: kb|g.236053.CDS.546

13. aminopeptidase (rxn12646_c0), EC 3.4.13.18
   H2O + Gly-Gln <-> L-Glutamine + Glycine  (cytosol_0)
   Genes: kb|g.236053.CDS.546

14. Gly-Phe aminopeptidase (rxn12846_c0), EC 3.4.11.2
   Gly-Phe + H2O <-> L-Phenylalanine + Glycine  (cytosol_0)
   Genes: kb|g.236053.CDS.546

15. Gly-Try aminopeptidase (rxn12847_c0), EC 3.4.11.2
   H2O + Gly-Tyr <-> L-Tyrosine + Glycine  (cytosol_0)
   Genes: kb|g.236053.CDS.546

16. aminopeptidase (rxn12635_c0), EC 3.4.13.18
   Gly-Met + H2O <-> L-Methionine + Glycine  (cytosol_0)
   Genes: kb|g.236053.CDS.546

17. thiazole phosphate synthesis (rxn09310_c0)
   ATP + 1-deoxy-D-xylulose5-phosphate + L-Tyrosine + L-Cysteine -> 4-Hydroxy-benzylalcohol + AMP + 4-Methyl-5--2-phosphoethyl-thiazole + L-Alanine + H2O + CO2 + PPi  (cytosol_0)
   Genes: kb|g.236053.CDS.37 and unknown genes

18. aminopeptidase (rxn12633_c0), EC 3.4.13.18
   H2O + ala-L-asp-L <-> L-Aspartate + L-Alanine  (cytosol_0)
   Genes: kb|g.236053.CDS.546

19. aminopeptidase (rxn12642_c0), EC 3.4.13.18
   H2O + Ala-His <-> L-Histidine + L-Alanine  (cytosol_0)
   Genes: kb|g.236053.CDS.546

20. aminopeptidase (rxn12639_c0), EC 3.4.13.18
   H2O + Ala-Gln <-> L-Glutamine + L-Alanine  (cytosol_0)
   Genes: kb|g.236053.CDS.546

21. 2-Methylpropanoyl-CoA:oxygen 2,3-oxidoreductase (rxn01923_c0), EC 1.3.99.2
   2 Isobutyryl-CoA + O2 -> 2 Methacrylyl-CoA + 2 H2O  (cytosol_0)
   Genes: kb|g.236053.CDS.792 or kb|g.236053.CDS.23 or kb|g.236053.CDS.490 or kb|g.236053.CDS.476 or kb|g.236053.CDS.552 or kb|g.236053.CDS.324

22. aldehyde dehydrogenase (glyoxylate, NAD) (rxn05734_c0)
   H2O + Glyoxalate + NAD <-> 2 H+ + Oxalate + NADH  (cytosol_0)
   Genes: kb|g.236053.CDS.92 or kb|g.236053.CDS.759 or kb|g.236053.CDS.760

23. 10-methyl-trans-undec-2-enoyl-ACP:NAD+ oxidoreductase (A-specific) (rxn05448_c0), EC 1.3.1.0
   H+ + NADH + 10-methyl-trans-undec-2-enoyl-ACP -> NAD + 10-methyl-undecanoyl-ACP  (cytosol_0)
   Genes: kb|g.236053.CDS.158

24. 10-methyl-undecanoyl-ACP:malonyl-[acyl-carrier-protein] C-acyltransferase (decarboxylating) (rxn05425_c0), EC 2.3.1.0
   H+ + Malonyl-acyl-carrierprotein- + 10-methyl-undecanoyl-ACP -> 12-methyl-3-oxo-tridecanoyl-ACP + ACP + CO2  (cytosol_0)
   Genes: unknown gene and kb|g.236053.CDS.199

25. 2-methylpropionyl-CoA:[acyl-carrier-protein] transferase (rxn05408_c0), EC 2.3.1.0
   ACP + Isobutyryl-CoA <-> CoA + isobutyryl-ACP  (cytosol_0)
   Genes: kb|g.236053.CDS.202

26. 2-methylpropionyl-ACP:malonyl-[acyl-carrier-protein] C-acyltransferase (decarboxylating) (rxn05409_c0), EC 2.3.1.0
   H+ + Malonyl-acyl-carrierprotein- + isobutyryl-ACP -> ACP + CO2 + 4-methyl-3-oxo-pentanoyl-ACP  (cytosol_0)
   Genes: unknown gene and kb|g.236053.CDS.199

27. 13-methyl-tetra-decanoyl-ACP:[acyl-carrier-protein] transferase (rxn05453_c0), EC 2.3.1.0
   13-methyl-tetra-decanoyl-ACP + CoA <-> ACP + fa3coa  (cytosol_0)
   Genes: kb|g.236053.CDS.202

28. isopentadecanoyl-glycerol-3-phosphate O-acyltransferase (rxn10208_c0), EC 2.3.1.15
   Glycerol-3-phosphate + fa3coa -> 1-isopentadecanoyl-sn-glycerol 3-phosphate + CoA  (cytosol_0)
   Genes: unknown gene and kb|g.236053.CDS.813

29. 14-methyl-hexa-decanoyl-ACP:[acyl-carrier-protein] transferase (rxn05452_c0), EC 2.3.1.0
   14-methyl-hexa-decanoyl-ACP + CoA <-> fa12coa + ACP  (cytosol_0)
   Genes: kb|g.236053.CDS.202

30. anteisoheptadecanoyl-glycerol-3-phosphate O-acyltransferase (rxn10206_c0), EC 2.3.1.15
   fa12coa + Glycerol-3-phosphate -> 1-anteisoheptadecanoyl-sn-glycerol 3-phosphate + CoA  (cytosol_0)
   Genes: unknown gene and kb|g.236053.CDS.813

31. stearyl-ACP:[acyl-carrier-protein] transferase (rxn05459_c0), EC 2.3.1.3
   Octodecanoyl-ACP + CoA <-> ACP + strcoa  (cytosol_0)
   Genes: kb|g.236053.CDS.202

32. 3-methylbutanoyl-CoA:[acyl-carrier-protein] transferase (rxn05383_c0), EC 2.3.1.0
   ACP + Isovaleryl-CoA <-> isovaleryl-ACP + CoA  (cytosol_0)
   Genes: kb|g.236053.CDS.202

33. 3-methylbutanoyl-ACP:malonyl-[acyl-carrier-protein] C-acyltransferase (decarboxylating) (rxn05384_c0), EC 2.3.1.0
   H+ + isovaleryl-ACP + Malonyl-acyl-carrierprotein- -> 5-methyl-3-oxo-hexanoyl-ACP + ACP + CO2  (cytosol_0)
   Genes: unknown gene and kb|g.236053.CDS.199

34. 14-methyl-pentadecanoyl-ACP:[acyl-carrier-protein] transferase (rxn05456_c0), EC 2.3.1.0
   14-methyl-pentadecanoyl-ACP + CoA <-> ACP + fa6coa  (cytosol_0)
   Genes: kb|g.236053.CDS.202

35. isohexadecanoyl-glycerol-3-phosphate O-acyltransferase (rxn10210_c0), EC 2.3.1.15
   Glycerol-3-phosphate + fa6coa -> 1-isohexadecanoyl-sn-glycerol 3-phosphate + CoA  (cytosol_0)
   Genes: unknown gene and kb|g.236053.CDS.813

36. 12-methyl-tridecanoyl-ACP:[acyl-carrier-protein] transferase (rxn05455_c0), EC 2.3.1.0
   12-methyl-tridecanoyl-ACP + CoA <-> ACP + fa1coa  (cytosol_0)
   Genes: kb|g.236053.CDS.202

37. isotetradecanoyl-glycerol-3-phosphate O-acyltransferase (rxn10207_c0), EC 2.3.1.15
   Glycerol-3-phosphate + fa1coa -> 1-isotetradecanoyl-sn-glycerol 3-phosphate + CoA  (cytosol_0)
   Genes: unknown gene and kb|g.236053.CDS.813

38. 12-methyl-tetra-decanoyl-ACP:[acyl-carrier-protein] transferase (rxn05451_c0), EC 2.3.1.0
   12-methyl-tetra-decanoyl-ACP + CoA <-> ACP + fa4coa  (cytosol_0)
   Genes: kb|g.236053.CDS.202

39. anteisopentadecanoyl-glycerol-3-phosphate O-acyltransferase (rxn10209_c0), EC 2.3.1.15
   Glycerol-3-phosphate + fa4coa -> CoA + 1-anteisopentadecanoyl-sn-glycerol 3-phosphate  (cytosol_0)
   Genes: unknown gene and kb|g.236053.CDS.813

40. 2-methylbutanoyl-CoA:[acyl-carrier-protein] transferase (rxn05358_c0), EC 2.3.1.0
   ACP + 2-Methylbutyryl-CoA <-> 2-methylbutyryl-ACP + CoA  (cytosol_0)
   Genes: kb|g.236053.CDS.202

41. 4-methyl-3-oxo-hexanoyl-ACP:malonyl-[acyl-carrier-protein] C-acyltransferase (decarboxylating) (rxn05359_c0), EC 2.3.1.0
   H+ + 2-methylbutyryl-ACP + Malonyl-acyl-carrierprotein- -> 4-methyl-3-oxo-hexanoyl-ACP + ACP + CO2  (cytosol_0)
   Genes: unknown gene and kb|g.236053.CDS.199

42. tetradecanoyl-ACP:[acyl-carrier-protein] transferase (rxn05457_c0), EC 2.3.1.1
   CoA + Myristoyl-ACP <-> ACP + Myristoyl-CoA  (cytosol_0)
   Genes: kb|g.236053.CDS.202

43. myristoyl-glycerol-3-phosphate O-acyltransferase (rxn10203_c0), EC 2.3.1.15
   Myristoyl-CoA + Glycerol-3-phosphate -> 1-tetradecanoyl-sn-glycerol 3-phosphate + CoA  (cytosol_0)
   Genes: unknown gene and kb|g.236053.CDS.813

44. 15-methyl-hexa-decanoyl-ACP:[acyl-carrier-protein] transferase (rxn05454_c0), EC 2.3.1.0
   15-methyl-hexa-decanoyl-ACP + CoA <-> ACP + fa11coa  (cytosol_0)
   Genes: kb|g.236053.CDS.202

45. isoheptadecanoyl-glycerol-3-phosphate O-acyltransferase (rxn10205_c0), EC 2.3.1.15
   Glycerol-3-phosphate + fa11coa -> 1-isoheptadecanoyl-sn-glycerol 3-phosphate + CoA  (cytosol_0)
   Genes: unknown gene and kb|g.236053.CDS.813

46. 4-methyl-3-oxo-hexanoyl-ACP:NADP+ oxidoreductase (rxn05360_c0), EC 1.1.1.0
   4-methyl-3-oxo-hexanoyl-ACP + H+ + NADPH <-> NADP + 4-methyl-3-hydroxy-hexanoyl-ACP  (cytosol_0)
   Genes: kb|g.236053.CDS.617 or kb|g.236053.CDS.201 or kb|g.236053.CDS.91 or kb|g.236053.CDS.264

47. 5-methyl-3-oxo-hexanoyl-ACP:NADP+ oxidoreductase (rxn05385_c0), EC 1.1.1.0
   5-methyl-3-oxo-hexanoyl-ACP + H+ + NADPH <-> NADP + 5-methyl-3-hydroxy-hexanoyl-ACP  (cytosol_0)
   Genes: kb|g.236053.CDS.617 or kb|g.236053.CDS.201 or kb|g.236053.CDS.91 or kb|g.236053.CDS.264

48. 4-methyl-3-oxo-pentanoyl-ACP:NADP+ oxidoreductase (rxn05410_c0), EC 1.1.1.0
   H+ + 4-methyl-3-oxo-pentanoyl-ACP + NADPH <-> NADP + 4-methyl-3-hydroxy-pentanoyl-ACP  (cytosol_0)
   Genes: kb|g.236053.CDS.617 or kb|g.236053.CDS.201 or kb|g.236053.CDS.91 or kb|g.236053.CDS.264

49. 12-methyl-3-oxo-tridecanoyl-ACP:NADP+ oxidoreductase (rxn05426_c0), EC 1.1.1.0
   12-methyl-3-oxo-tridecanoyl-ACP + H+ + NADPH <-> NADP + 12-methyl-3-hydroxy-tridecanoyl-ACP  (cytosol_0)
   Genes: kb|g.236053.CDS.617 or kb|g.236053.CDS.201 or kb|g.236053.CDS.91 or kb|g.236053.CDS.264

50. NCAIR synthetase and NCAIR mutase (rxn05229_c0)
   ATP + AIR + H2CO3 -> 5'-Phosphoribosyl-4-carboxy-5-aminoimidazole + H+ + Phosphate + ADP  (cytosol_0)
   Genes: unknown gene and kb|g.236053.CDS.689

51. isohexadecanoyl-phosphatidate cytidylyltransferase (rxn10225_c0), EC 2.7.7.41
   1,2-diisohexadecanoyl-sn-glycerol 3-phosphate + CTP <-> CDP-1,2-diisohexadecanoylglycerol + PPi  (cytosol_0)
   Genes: kb|g.236053.CDS.828

52. isohexadecanoyl-CDPdiacylglycerol:sn-glycerol-3-phosphate 3-phosphatidyltransferase (rxn10264_c0), EC 2.7.8.5
   CDP-1,2-diisohexadecanoylglycerol + Glycerol-3-phosphate <-> Diisohexadecanoylphosphatidylglycerophosphate + CMP  (cytosol_0)
   Genes: kb|g.236053.CDS.864

53. CDP-diacylglycerol synthetase (n-C18:0) (rxn08311_c0), EC 2.7.7.41
   1,2-dioctadecanoyl-sn-glycerol 3-phosphate + CTP <-> CDP-1,2-dioctadecanoylglycerol + PPi  (cytosol_0)
   Genes: kb|g.236053.CDS.828

54. Phosphatidylglycerol synthase (n-C18:0) (rxn09113_c0), EC 2.7.8.5
   CDP-1,2-dioctadecanoylglycerol + Glycerol-3-phosphate <-> Phosphatidylglycerophosphate dioctadecanoyl + CMP  (cytosol_0)
   Genes: kb|g.236053.CDS.864

55. 3-Oxooctodecanoyl-ACP:malonyl-[acyl-carrier-protein] C-acyltransferase (decarboxylating) (rxn05460_c0), EC 2.3.1.0
   H+ + hexadecanoyl-acp + Malonyl-acyl-carrierprotein- -> ACP + CO2 + 3-Oxooctodecanoyl-ACP  (cytosol_0)
   Genes: unknown gene and kb|g.236053.CDS.199

56. 3-Hydroxyoctodecanoyl-ACP:NADP+ oxidoreductase (rxn05461_c0), EC 1.1.1.0
   H+ + 3-Oxooctodecanoyl-ACP + NADPH <-> NADP + 3-Hydroxyoctodecanoyl-ACP  (cytosol_0)
   Genes: kb|g.236053.CDS.617 or kb|g.236053.CDS.201 or kb|g.236053.CDS.91 or kb|g.236053.CDS.264

57. NAD kinase (dTTP) (rxn10060_c0), EC 2.7.1.23
   TTP + NAD <-> NADP + dTDP  (cytosol_0)
   Genes: kb|g.236053.CDS.967

58. 12-methyl-trans-tetra-dec-2-enoyl-ACP:NAD+ oxidoreductase (A-specific) (rxn05437_c0), EC 1.3.1.0
   H+ + NADH + 12-methyl-trans-tetra-dec-2-enoyl-ACP -> 12-methyl-tetra-decanoyl-ACP + NAD  (cytosol_0)
   Genes: kb|g.236053.CDS.158

59. 12-methyl-tetra-decanoyl-ACP:malonyl-[acyl-carrier-protein] C-acyltransferase (decarboxylating) (rxn05379_c0), EC 2.3.1.0
   12-methyl-tetra-decanoyl-ACP + H+ + Malonyl-acyl-carrierprotein- -> ACP + CO2 + 14-methyl-3-oxo-hexa-decanoyl-ACP  (cytosol_0)
   Genes: unknown gene and kb|g.236053.CDS.199

60. 14-methyl-3-oxo-hexa-decanoyl-ACP:NADP+ oxidoreductase (rxn05380_c0), EC 1.1.1.0
   H+ + 14-methyl-3-oxo-hexa-decanoyl-ACP + NADPH <-> 14-methyl-3-hydroxy-hexa-decanoyl-ACP + NADP  (cytosol_0)
   Genes: kb|g.236053.CDS.617 or kb|g.236053.CDS.201 or kb|g.236053.CDS.91 or kb|g.236053.CDS.264

61. myristoyl-lipoteichoic acid synthesis (n=24), linked, N-acetylglucosamine substituted (rxn10308_c0), EC 2.7.8.-
   Myristoyllipoteichoic acid (n=24), linked, unsubstituted + 24 UDP-N-acetylglucosamine <-> 24 UDP + Myristoyllipoteichoic acid (n=24), linked, N-acetyl-D-glucosamine  (cytosol_0)
   Genes: kb|g.236053.CDS.522

62. Protein biosynthesis (rxn13782_c0)
   -> Protein biosynthesis  (cytosol_0)
   Genes: kb|g.236053.CDS.857 and unknown genes and kb|g.236053.CDS.160 and unknown genes and kb|g.236053.CDS.161 and kb|g.236053.CDS.972 and kb|g.236053.CDS.349 and unknown genes and kb|g.236053.CDS.268 and unknown genes and kb|g.236053.CDS.348 and unknown gene and kb|g.236053.CDS.512 and unknown genes and kb|g.236053.CDS.178 and unknown genes and kb|g.236053.CDS.385 and unknown genes and kb|g.236053.CDS.346 and (kb|g.236053.CDS.646 or kb|g.236053.CDS.398) and unknown genes and kb|g.236053.CDS.332 and unknown genes and kb|g.236053.CDS.513 and unknown gene and kb|g.236053.CDS.177 and kb|g.236053.CDS.180 and kb|g.236053.CDS.405 and kb|g.236053.CDS.511 and unknown genes and kb|g.236053.CDS.106 and unknown genes and kb|g.236053.CDS.274 and unknown genes and kb|g.236053.CDS.987 and unknown gene and kb|g.236053.CDS.621 and kb|g.236053.CDS.824 and unknown genes and kb|g.236053.CDS.820 and unknown genes and kb|g.236053.CDS.726

63. anteisoheptadecanoyl-lipoteichoic acid synthesis (n=24), linked, N-acetylglucosamine substituted (rxn10311_c0), EC 2.7.8.-
   24 UDP-N-acetylglucosamine + Anteisoheptadecanoyllipoteichoic acid (n=24), linked, unsubstituted <-> 24 UDP + Anteisoheptadecanoyllipoteichoic acid (n=24), linked, N-acetyl-D-glucosamine  (cytosol_0)
   Genes: kb|g.236053.CDS.522

64. trans-Octodec-2-enoyl-ACP:NAD+ oxidoreductase (A-specific) (rxn05464_c0), EC 1.3.1.0
   H+ + NADH + trans-Octodec-2-enoyl-ACP -> Octodecanoyl-ACP + NAD  (cytosol_0)
   Genes: kb|g.236053.CDS.158

65. DNA replication (rxn13783_c0)
   -> DNA replication  (cytosol_0)
   Genes: unknown genes and kb|g.236053.CDS.612 and kb|g.236053.CDS.817 and unknown gene and kb|g.236053.CDS.989 and unknown genes and kb|g.236053.CDS.839 and unknown gene and kb|g.236053.CDS.313 and kb|g.236053.CDS.1011 and unknown genes and kb|g.236053.CDS.504 and unknown gene

66. 13-methyl-trans-tetra-dec-2-enoyl-ACP:NAD+ oxidoreductase (A-specific) (rxn05443_c0), EC 1.3.1.0
   H+ + NADH + 13-methyl-trans-tetra-dec-2-enoyl-ACP -> 13-methyl-tetra-decanoyl-ACP + NAD  (cytosol_0)
   Genes: kb|g.236053.CDS.158

67. 13-methyl-tetra-decanoyl-ACP:malonyl-[acyl-carrier-protein] C-acyltransferase (decarboxylating) (rxn05404_c0), EC 2.3.1.0
   13-methyl-tetra-decanoyl-ACP + H+ + Malonyl-acyl-carrierprotein- -> 15-methyl-3-oxo-hexa-decanoyl-ACP + ACP + CO2  (cytosol_0)
   Genes: unknown gene and kb|g.236053.CDS.199

68. 15-methyl-3-oxo-hexa-decanoyl-ACP:NADP+ oxidoreductase (rxn05405_c0), EC 1.1.1.0
   15-methyl-3-oxo-hexa-decanoyl-ACP + H+ + NADPH <-> NADP + 15-methyl-3-hydroxy-hexa-decanoyl-ACP  (cytosol_0)
   Genes: kb|g.236053.CDS.617 or kb|g.236053.CDS.201 or kb|g.236053.CDS.91 or kb|g.236053.CDS.264

69. 6-methyl-trans-oct-2-enoyl-ACP:NAD+ oxidoreductase (A-specific) (rxn05434_c0), EC 1.3.1.0
   H+ + NADH + 6-methyl-trans-oct-2-enoyl-ACP -> 6-methyl-octanoyl-ACP + NAD  (cytosol_0)
   Genes: kb|g.236053.CDS.158

70. 6-methyl-octanoyl-ACP:malonyl-[acyl-carrier-protein] C-acyltransferase (decarboxylating) (rxn05367_c0), EC 2.3.1.0
   H+ + 6-methyl-octanoyl-ACP + Malonyl-acyl-carrierprotein- -> ACP + CO2 + 8-methyl-3-oxo-decanoyl-ACP  (cytosol_0)
   Genes: unknown gene and kb|g.236053.CDS.199

71. 8-methyl-3-oxo-decanoyl-ACP:NADP+ oxidoreductase (rxn05368_c0), EC 1.1.1.0
   H+ + 8-methyl-3-oxo-decanoyl-ACP + NADPH <-> NADP + 8-methyl-3-hydroxy-decanoyl-ACP  (cytosol_0)
   Genes: kb|g.236053.CDS.617 or kb|g.236053.CDS.201 or kb|g.236053.CDS.91 or kb|g.236053.CDS.264

72. anteisoheptadecanoyl-phosphatidate cytidylyltransferase (rxn10221_c0), EC 2.7.7.41
   1,2-dianteisoheptadecanoyl-sn-glycerol 3-phosphate + CTP <-> CDP-1,2-dianteisoheptadecanoylglycerol + PPi  (cytosol_0)
   Genes: kb|g.236053.CDS.828

73. anteisoheptadecanoyl-CDPdiacylglycerol:sn-glycerol-3-phosphate 3-phosphatidyltransferase (rxn10260_c0), EC 2.7.8.5
   CDP-1,2-dianteisoheptadecanoylglycerol + Glycerol-3-phosphate <-> Dianteisoheptadecanoylphosphatidylglycerophosphate + CMP  (cytosol_0)
   Genes: kb|g.236053.CDS.864

74. succinate dehyrdogenase (rxn10126_c0)
   Ubiquinone-8 + FADH2 -> FAD + Ubiquinol-8  (cytosol_0)
   Genes: kb|g.236053.CDS.288 and kb|g.236053.CDS.289

75. 10-methyl-trans-dodec-2-enoyl-ACP:NAD+ oxidoreductase (A-specific) (rxn05436_c0), EC 1.3.1.0
   H+ + NADH + 10-methyl-trans-dodec-2-enoyl-ACP -> 10-methyl-dodecanoyl-ACP + NAD  (cytosol_0)
   Genes: kb|g.236053.CDS.158

76. 10-methyl-dodecanoyl-ACP:malonyl-[acyl-carrier-protein] C-acyltransferase (decarboxylating) (rxn05375_c0), EC 2.3.1.0
   10-methyl-dodecanoyl-ACP + H+ + Malonyl-acyl-carrierprotein- -> ACP + CO2 + 12-methyl-3-oxo-tetra-decanoyl-ACP  (cytosol_0)
   Genes: unknown gene and kb|g.236053.CDS.199

77. 12-methyl-3-oxo-tetra-decanoyl-ACP:NADP+ oxidoreductase (rxn05376_c0), EC 1.1.1.0
   H+ + 12-methyl-3-oxo-tetra-decanoyl-ACP + NADPH <-> 12-methyl-3-hydroxy-tetra-decanoyl-ACP + NADP  (cytosol_0)
   Genes: kb|g.236053.CDS.617 or kb|g.236053.CDS.201 or kb|g.236053.CDS.91 or kb|g.236053.CDS.264

78. CDP-diacylglycerol synthetase (n-C14:1) (rxn08308_c0), EC 2.7.7.41
   1,2-ditetradec-7-enoyl-sn-glycerol 3-phosphate + CTP <-> PPi + CDP-1,2-ditetradec-7-enoylglycerol  (cytosol_0)
   Genes: kb|g.236053.CDS.828

79. Phosphatidylglycerol synthase (n-C14:1) (rxn09110_c0), EC 2.7.8.5
   Glycerol-3-phosphate + CDP-1,2-ditetradec-7-enoylglycerol <-> Phosphatidylglycerophosphate ditetradec-7-enoyl + CMP  (cytosol_0)
   Genes: kb|g.236053.CDS.864

80. Glycerophosphodiester phosphodiesterase (Glycerophosphoglycerol) (rxn08669_c0), EC 3.1.4.46
   H2O + Glycerophosphoglycerol -> Glycerol-3-phosphate + Glycerol  (cytosol_0)
   Genes: kb|g.236053.CDS.224 or kb|g.236053.CDS.541

81. isoheptadecanoyl-CDPdiacylglycerol:sn-glycerol-3-phosphate 3-phosphatidyltransferase (rxn10259_c0), EC 2.7.8.5
   CDP-1,2-diisoheptadecanoylglycerol + Glycerol-3-phosphate <-> Diisoheptadecanoylphosphatidylglycerophosphate + CMP  (cytosol_0)
   Genes: kb|g.236053.CDS.864

82. glycerol-3-phosphate acyltransferase (C16:0) (rxn08549_c0), EC 2.3.1.15
   Glycerol-3-phosphate + Palmitoyl-ACP -> ACP + 1-hexadecanoyl-sn-glycerol 3-phosphate  (cytosol_0)
   Genes: unknown gene and kb|g.236053.CDS.813

83. Phosphatidylglycerol synthase (n-C16:0) (rxn09111_c0), EC 2.7.8.5
   Glycerol-3-phosphate + CDP-1,2-dihexadecanoylglycerol <-> Phosphatidylglycerophosphate dihexadecanoyl + CMP  (cytosol_0)
   Genes: kb|g.236053.CDS.864